One subsystem of Lactococcus_lactis_subsp._lactis_Il1403_SEED_model (yw595/SEED), a genome-scale metabolic model of Lactococcus lactis subsp. lactis Il1403: 6 reactions and 4 genes.

- Phosphate + H+ + Deoxyadenosine ⇌ Adenine + deoxyribose-1-phosphate in the cytosol. Deoxyadenosine:orthophosphate ribosyltransferase (EC 2.4.2.4), encoded by peg.953.
- deoxyribose-1-phosphate ⇌ deoxyribose-5-phosphate in the cytosol. 2-Deoxy-D-ribose 1-phosphate 1,5-phosphomutase (EC 5.4.2.7), encoded by peg.951.
- deoxyribose-5-phosphate ⇌ Acetaldehyde + Glyceraldehyde3-phosphate in the cytosol. 2-Deoxy-D-ribose-5-phosphate acetaldehyde-lyase (EC 4.1.2.4), encoded by peg.1481.
- ADP + deoxyribose-5-phosphate ⇌ ATP + Thyminose in the cytosol. Deoxyribokinase (EC 2.7.1.15), encoded by peg.1681.
- Phosphate + H+ + Deoxyguanosine ⇌ Guanine + deoxyribose-1-phosphate in the cytosol. Deoxyguanosine:orthophosphate ribosyltransferase (EC 2.4.2.4), encoded by peg.953.
- Ribose 1-phosphate ⇌ ribose-5-phosphate in the cytosol. D-Ribose 1,5-phosphomutase (EC 5.4.2.7), encoded by peg.951.

Subsystem: Deoxyribose and Deoxynucleoside Catabolism